Peptidoglycan biosynthesis in Erwinia billingiae (strain Eb661)
Subsystem of Path2Models BMID000000141776, a genome-scale metabolic model of Erwinia billingiae (strain Eb661). It holds 15 reactions and 22 genes.
The model assigns no subsystems; reactions are grouped by the KEGG pathway of their KEGG reaction, so a group may be only a fragment of its pathway. Arrows are two-way because the pipeline did not curate directions.

reaction | equation | compartment | EC | gene rule | PMID
UDP-N-acetylmuramoyl-L-alanyl-D-glutamyl-meso-2,6-diaminoheptanedioate:D-alanyl-D-alanine ligase(ADP-forming) | H(+) + UDP-N-acetylmuramoyl-L-alanyl-D-glutamyl-6-carboxy-L-lysyl-D-alanyl-D-alanine + ADP + phosphate <=> UDP-N-acetylmuramoyl-L-alanyl-D-gamma-glutamyl-meso-2,6-diaminoheptanedioate(4-) + ATP + D-alanyl-D-alanine | intracellular | 6.3.2.10, 6.3.2.15 | murF [EbC_07160] or MetaCyc_GHYX_752_MONOMER | -
D-alanine:D-alanine ligase (ADP-forming) | H(+) + D-alanyl-D-alanine + ADP + phosphate <=> 2 D-alanine zwitterion + ATP | intracellular | 6.3.2.4 | EBC_RS05245 [EbC_07220] or MetaCyc_GHYX_758_MONOMER | -
UDP-N-acetylmuramoyl-L-alanyl-D-glutamyl-L-lysine:alanyl-D-alanine ligase (ADP-forming) | H(+) + ADP + UDP-N-acetyl-alpha-D-muramoyl-L-alanyl-gamma-D-glutamyl-L-lysyl-D-alanyl-D-alanine + phosphate <=> ATP + D-alanyl-D-alanine + UDP-N-acetylmuramoyl-L-alanyl-D-gamma-glutamyl-L-lysine(3-) | intracellular | 6.3.2.10 | murF [EbC_07160] | -
UDP-N-acetylmuramoyl-L-alanyl-D-glutamate:(L)-meso-2,6-diaminoheptanedioate gamma-ligase (ADP-forming) | H(+) + UDP-N-acetylmuramoyl-L-alanyl-D-gamma-glutamyl-meso-2,6-diaminoheptanedioate(4-) + ADP + phosphate <=> ATP + meso-2,6-diaminopimelic acid dizwitterion + UDP-N-acetylmuramoyl-L-alanyl-D-glutamate(4-) | intracellular | 6.3.2.13 | murE [EbC_07150] or MetaCyc_GHYX_751_MONOMER | -
UDP-N-acetylmuramoyl-L-alanine:D-glutamate ligase(ADP-forming) | H(+) + ADP + phosphate + UDP-N-acetylmuramoyl-L-alanyl-D-glutamate(4-) <=> UDP-N-acetylmuramoyl-L-alaninate(3-) + ATP + D-glutamate | intracellular | 6.3.2.9 | murD [EbC_07180] or MetaCyc_GHYX_754_MONOMER | -
UDP-N-acetylmuramate:L-alanine ligase (ADP-forming) | H(+) + UDP-N-acetylmuramoyl-L-alaninate(3-) + ADP + phosphate <=> ATP + L-alanine zwitterion + UDP-N-acetyl-alpha-D-muramate | intracellular | 6.3.2.8 | murC [EbC_07210] or MetaCyc_GHYX_757_MONOMER | -
UDP-N-acetylmuramate:NADP+ oxidoreductase | H(+) + NADH(2-) + UDP-N-acetyl-3-O-(1-carboxylatovinyl)-alpha-D-glucosamine <=> UDP-N-acetyl-alpha-D-muramate + NAD(+) | intracellular | 1.1.1.158 | murB [EbC_02490] | -
UDP-N-acetylmuramate:NADP+ oxidoreductase | H(+) + UDP-N-acetyl-3-O-(1-carboxylatovinyl)-alpha-D-glucosamine + NADPH <=> NADP(+) + UDP-N-acetyl-alpha-D-muramate | intracellular | 1.1.1.158 | murB [EbC_02490] or MetaCyc_GHYX_269_MONOMER | -
undecaprenyl-diphosphate phosphohydrolase | H2O + Undecaprenyl diphosphate <=> H(+) + ditrans,octacis-undecaprenyl phosphate + phosphate | intracellular | 3.6.1.27 | EBC_RS06055 [EbC_08730] or bacA [EbC_38740] or MetaCyc_GHYX_3963_MONOMER | -
UDPMurAc(oyl-L-Ala-D-gamma-Glu-L-Lys-D-Ala-D-Ala):undecaprenyl-phosphate phospho-N-acetylmuramoyl-pentapeptide-transferase | undecaprenyldiphosphonato-N-acetylmuramoyl-L-alanyl-D-gamma-glutamyl-L-lysyl-D-alanyl-D-alanine + UMP(2-) <=> UDP-N-acetyl-alpha-D-muramoyl-L-alanyl-gamma-D-glutamyl-L-lysyl-D-alanyl-D-alanine + ditrans,octacis-undecaprenyl phosphate | intracellular | 2.7.8.13 | mraY [EbC_07170] | -
UDP-N-acetylmuramoyl-L-alanyl-gamma-D-glutamyl-meso-2,6-diaminopimeloyl-D-alanyl-D-alanine:undecaprenyl-phosphate phospho-N-acetylmuramoyl-pentapeptide-transferase | UDP-N-acetylmuramoyl-L-alanyl-D-glutamyl-6-carboxy-L-lysyl-D-alanyl-D-alanine + ditrans,octacis-undecaprenyl phosphate <=> N-acetylmuramoyl-L-alanyl-D-glutamyl-meso-2,6-diaminopimelyl-D-alanyl-D-alanine-diphosphoundecaprenol + UMP(2-) | intracellular | 2.7.8.13 | mraY [EbC_07170] or MetaCyc_GHYX_753_MONOMER | -
UDP-N-acetyl-D-glucosamine:undecaprenyl-diphospho-N-acetylmuramoyl-L-alanyl-gamma-D-glutamyl-meso-2,6-diaminopimeloyl-D-alanyl-D-alanine 4-beta-N-acetylglucosaminlytransferase | H(+) + N-acetylmuramoyl-L-alanyl-D-glutamyl-meso-2,6-diaminopimelyl-D-alanyl-D-alanine-diphosphoundecaprenyl-N-acetylglucosamine + UDP <=> N-acetylmuramoyl-L-alanyl-D-glutamyl-meso-2,6-diaminopimelyl-D-alanyl-D-alanine-diphosphoundecaprenol + UDP-N-acetyl-alpha-D-glucosamine(2-) | intracellular | 2.4.1.227 | murG [EbC_07200] or MetaCyc_GHYX_756_MONOMER | -
Phosphoenolpyruvate:UDP-N-acetyl-D-glucosamine 1-carboxyvinyl-transferase | UDP-N-acetyl-alpha-D-glucosamine(2-) + phosphoenolpyruvate <=> UDP-N-acetyl-3-O-(1-carboxylatovinyl)-alpha-D-glucosamine + phosphate | intracellular | 2.5.1.7 | murA [EbC_40250] or MetaCyc_GHYX_4117_MONOMER | -
UDP-N-acetyl-D-glucosamine:N-acetyl-alpha-D-muramyl(oyl-L-Ala-gamma-D-Glu-L-Lys-D-Ala-D-Ala)-diphosphoundecaprenol 4-beta-N-acetylglucosaminlytransferase | H(+) + undecaprenyldiphosphonato-N-acetyl-(N-acetylglucosaminyl)muramoyl-L-alanyl-gamma-D-glutamyl-L-lysyl-D-alanyl-D-alanine + UDP <=> undecaprenyldiphosphonato-N-acetylmuramoyl-L-alanyl-D-gamma-glutamyl-L-lysyl-D-alanyl-D-alanine + UDP-N-acetyl-alpha-D-glucosamine(2-) | intracellular | 2.4.1.227 | murG [EbC_07200] or MetaCyc_GHYX_756_MONOMER | -
ATP:undecaprenol phosphotransferase | H(+) + ADP + ditrans,octacis-undecaprenyl phosphate <=> ATP + di-trans,poly-cis-undecaprenol | intracellular | 2.7.1.66 | MetaCyc_GHYX_916_MONOMER | -

Genes: murF, MetaCyc_GHYX_752_MONOMER, murE, MetaCyc_GHYX_751_MONOMER, murC, MetaCyc_GHYX_757_MONOMER, murD, MetaCyc_GHYX_754_MONOMER, EBC_RS05245, MetaCyc_GHYX_758_MONOMER, murA, MetaCyc_GHYX_4117_MONOMER, murB, MetaCyc_GHYX_269_MONOMER, EBC_RS06055, bacA, MetaCyc_GHYX_3963_MONOMER, murG, MetaCyc_GHYX_756_MONOMER, mraY, MetaCyc_GHYX_753_MONOMER, MetaCyc_GHYX_916_MONOMER